One subsystem of 2_gapfilling_blastp (AuReMe/MeneVal), a genome-scale metabolic model of an organism or community that the file does not name: 7 reactions and 9 genes.

1. Putative hexulose-6-phosphate isomerase
   L-xylulose 5-phosphate → L-ribulose 5-phosphate  (cytosol)
   Genes: (c5287) or (c4405)

2. L-ribulose-5-phosphate 4-epimerase
   L-ribulose 5-phosphate ⇌ D-xylulose 5-phosphate  (cytosol)
   Genes: (c5288) or (c0073) or (c4406)

3. L-Ascorbate:hydrogen-peroxide oxidoreductase
   2 L-ascorbate + hydrogen peroxide → L-ascorbate + dehydroascorbate + 2 H2O  (cytosol)

4. L-Dehydroascorbate lactonohydrolase
   dehydroascorbate + H2O → 2,3-didehydro-L-gulonate  (cytosol)

5. 3-Dehydro-L-gulonate:NAD+ 2-oxidoreductase
   H+ + 2,3-didehydro-L-gulonate + NADH → 3-dehydro-L-gulonate + NAD+  (cytosol)
   Genes: c4396

6. Cryptic L-xylulose kinase
   3-dehydro-L-gulonate + ATP → H+ + 3-dehydro-L-gulonate 6-phosphate + ADP  (cytosol)
   Genes: c4403

7. 3-dehydro-L-gulonate-6-phosphate carboxy-lyase
   H+ + 3-dehydro-L-gulonate 6-phosphate → L-xylulose 5-phosphate + CO2  (cytosol)
   Genes: (c4404) or (c5285)

Subsystem: L-ascorbate degradation II (bacterial, aerobic)